AGORA2 Bacillus cereus VD107: Glycine, serine, alanine, and threonine metabolism
Organism: Bacillus cereus VD107
25 reactions and 44 genes.

1. aspartate kinase, irreversible
   L-aspartate + ATP → 4-Phospho-L-aspartate + ADP  (cytosol)
   Genes: 1053229.3.2781.peg or 1053229.3.956.peg

2. aspartate-semialdehyde dehydrogenase, EC 1.2.1.11
   L-Aspartate 4-semialdehyde + NADP+ + phosphate ⇌ 4-Phospho-L-aspartate + H+ + NADPH  (cytosol)
   Genes: 1053229.3.1587_2.peg or 1053229.3.2782_2.peg

3. choline dehydrogenase, EC 1.1.1.-, 1.1.1.1
   Choline + NAD+ → betaine aldehyde + H+ + NADH  (cytosol)
   Genes: IIM_RS24875 or (WP_002172171.1 or WP_002171747.1 or IIM_RS16240 or WP_002172079.1 or WP_002170680.1 or IIM_RS08850 or IIM_RS06915 or WP_002172789.1)

4. betaine-aldehyde dehydrogenase, EC 1.2.1.8
   betaine aldehyde + H2O + NAD+ → glycine betaine + 2 H+ + NADH  (cytosol)
   Genes: IIM_RS02920

5. betaine-aldehyde dehydrogenase, EC 1.2.1.8
   betaine aldehyde + H2O + NADP+ → glycine betaine + 2 H+ + NADPH  (cytosol)
   Genes: IIM_RS02920

6. Creatine amidinohydrolase
   creatine + H2O ⇌ Sarcosine + Urea  (cytosol)
   Genes: IIM_RS24450

7. sarcosine oxidase, EC 1.5.3.1
   H2O + O2 + Sarcosine → formaldehyde + Glycine + Hydrogen peroxide  (cytosol)
   Genes: unknown gene and (IIM_RS09565 or IIM_RS09560)

8. glycine-cleavage complex, EC 1.4.4.2
   Glycine + H+ + Lipoylprotein → S-Aminomethyldihydrolipoylprotein + CO2  (cytosol)
   Genes: IIM_RS15570 or IIM_RS15575

9. glycine cleavage complex, EC 2.1.2.10
   S-Aminomethyldihydrolipoylprotein + 5,6,7,8-Tetrahydrofolate → Dihydrolipolprotein + 5,10-Methylenetetrahydrofolate + Ammonium  (cytosol)
   Genes: (IIM_RS15580 and IIM_RS19215) or (IIM_RS22230 or WP_000088570.1)

10. glycine-cleavage complex, EC 1.8.1.4
   Dihydrolipolprotein + NAD+ → H+ + Lipoylprotein + NADH  (cytosol)
   Genes: (IIM_RS19215 and unknown gene) or (IIM_RS15570 and IIM_RS15575 and IIM_RS19215)

11. Glycine Hydroxymethyltransferase, Reversible, EC 2.1.2.1
   L-serine + 5,6,7,8-Tetrahydrofolate ⇌ Glycine + H2O + 5,10-Methylenetetrahydrofolate  (cytosol)
   Genes: 1053229.3.4259.peg

12. glycine C-acetyltransferase irreversible
   Acetyl-CoA + Glycine → L-2-amino-3-oxobutanoic acid + CoA  (cytosol)
   Genes: 1053229.3.4790_4.peg

13. L-Serine hydro-lyase (adding homocysteine)
   Hydrogen sulfide + L-serine → L-cysteine + H2O  (cytosol)
   Genes: IIM_RS16250

14. pro-D[c]:oxygen oxidoreductase (deaminating), EC 1.4.3.3
   O2 + D-proline → 1-pyrroline-2-carboxylate + Hydrogen peroxide + H+  (cytosol)
   Genes: IIM_RS09545

15. glycerate dehydrogenase, EC 1.1.1.29
   H+ + 3-hydroxypyruvate + NADH ⇌ D-glycerate + NAD+  (cytosol)
   Genes: (IIM_RS03290 or IIM_RS18790) or (IIM_RS03290 or IIM_RS18790) or (IIM_RS03290 or IIM_RS18790)

16. Glycerate dehydrogenase (NADP), EC 1.1.1.79, 1.1.1.81
   H+ + 3-hydroxypyruvate + NADPH ⇌ D-glycerate + NADP+  (cytosol)
   Genes: (IIM_RS18790 or IIM_RS03290) or (IIM_RS03290 or IIM_RS18790)

17. homoserine dehydrogenase (NADH), EC 1.1.1.3
   L-homoserine + NAD+ ⇌ L-Aspartate 4-semialdehyde + H+ + NADH  (cytosol)
   Genes: 1053229.3.1091.peg or 1053229.3.1863.peg or 1053229.3.4346.peg

18. homoserine dehydrogenase (NADPH), EC 1.1.1.3
   L-homoserine + NADP+ ⇌ L-Aspartate 4-semialdehyde + H+ + NADPH  (cytosol)
   Genes: 1053229.3.1091.peg or 1053229.3.1863.peg or 1053229.3.4346.peg

19. homoserine kinase, EC 2.7.1.39
   ATP + L-homoserine → ADP + H+ + O-phosphonato-L-homoserine(2-)  (cytosol)
   Genes: 1053229.3.1093_6.peg or 1053229.3.3569_6.peg

20. Threonine Synthase, EC 4.2.3.1
   H2O + O-phosphonato-L-homoserine(2-) → phosphate + L-threonine  (cytosol)
   Genes: 1053229.3.1092.peg

21. L-threonine dehydrogenase, EC 1.1.1.103
   NAD+ + L-threonine → L-2-amino-3-oxobutanoic acid + H+ + NADH  (cytosol)
   Genes: 1053229.3.4791.peg

22. L-Threonine Deaminase, EC 4.3.1.19
   L-threonine → 2-Oxobutanoate + Ammonium  (cytosol)
   Genes: 1053229.3.1617_2.peg or 1053229.3.4620_1.peg or 1053229.3.4911_2.peg or 1053229.3.985_3.peg

23. 3-Phospho-D-glycerateNAD+ 2-oxidoreductase, EC 1.1.1.95
   3-Phospho-D-glycerate + NAD+ ⇌ 3-phosphonatooxypyruvate(3-) + H+ + NADH  (cytosol)
   Genes: 1053229.3.2310.peg

24. Phosphoserine Transaminase, EC 2.6.1.52
   3-phosphonatooxypyruvate(3-) + L-glutamate → 2-Oxoglutarate + O-Phospho-L-serine  (cytosol)
   Genes: 1053229.3.2311_2.peg

25. d_Serine deaminase, EC 4.3.1.18
   D-serine → Ammonium + Pyruvate  (cytosol)
   Genes: IIM_RS04585 or WP_002171313.1